Nitrogen metabolism in Homo sapiens
Subsystem of ecModel_batch (SysBioChalmers/EnzymeConstrained_humanModels), a genome-scale metabolic model of Homo sapiens. It holds 14 reactions and 6 genes.

reaction | equation | compartment | EC | gene rule | PMID
(arm) | CO2 + H2O => pmet_HMR_5407 | extracellular | - | CA12 or CA2 or CA9 or NAE1 or CA5B or CA13 | -
(No1) | pmet_HMR_5407 + 6.6138e-11 prot_O43570 => carbonate | extracellular | - | CA12 | -
(reversible) (arm) | carbonate => pmet_HMR_5407_REV | extracellular | - | CA12 or CA2 or CA9 or NAE1 or CA5B or CA13 | -
(reversible) (No1) | 6.6138e-11 prot_O43570 + pmet_HMR_5407_REV => CO2 + H2O | extracellular | - | CA12 | -
(reversible) (No2) | 6.6138e-11 prot_P00918 + pmet_HMR_5407_REV => CO2 + H2O | extracellular | - | CA2 | -
(reversible) (No3) | 6.6138e-11 prot_Q16790 + pmet_HMR_5407_REV => CO2 + H2O | extracellular | - | CA9 | -
(reversible) (No4) | 6.6138e-11 prot_Q13564 + pmet_HMR_5407_REV => CO2 + H2O | extracellular | - | NAE1 | -
(reversible) (No5) | 6.6138e-11 prot_Q9Y2D0 + pmet_HMR_5407_REV => CO2 + H2O | extracellular | - | CA5B | -
(reversible) (No6) | 6.6138e-11 prot_Q8N1Q1 + pmet_HMR_5407_REV => CO2 + H2O | extracellular | - | CA13 | -
(No2) | pmet_HMR_5407 + 6.6138e-11 prot_P00918 => carbonate | extracellular | - | CA2 | -
(No3) | pmet_HMR_5407 + 6.6138e-11 prot_Q16790 => carbonate | extracellular | - | CA9 | -
(No4) | pmet_HMR_5407 + 6.6138e-11 prot_Q13564 => carbonate | extracellular | - | NAE1 | -
(No5) | 6.6138e-11 prot_Q9Y2D0 + pmet_HMR_5407 => carbonate | extracellular | - | CA5B | -
(No6) | pmet_HMR_5407 + 6.6138e-11 prot_Q8N1Q1 => carbonate | extracellular | - | CA13 | -

Genes: CA12, CA2, CA9, NAE1, CA5B, CA13